Beta-alanine metabolism in Streptococcus gallolyticus subsp gallolyticus TX20005
Subsystem of AGORA2 Streptococcus gallolyticus subsp gallolyticus TX20005, a genome-scale metabolic model of Streptococcus gallolyticus subsp gallolyticus TX20005, version 2.01. It holds 6 reactions and 10 genes.

1. Aminobutyraldehyde Dehydrogenase (ABUTD), EC 1.2.1.-, 1.2.1.19, 1.2.1.3
   4-Aminobutanal + Water + Nicotinamide adenine dinucleotide -> 4-Aminobutanoate + 2 proton + Nicotinamide adenine dinucleotide - reduced  (cytosol)
   Genes: HMPREF9352_RS05485 or FOC63_RS09875 [WP_009854221.1]

2. Aspartate 1-Decarboxylase (ASP1DC), EC 4.1.1.11, 4.1.1.15
   L-aspartate + proton -> beta-alanine + Carbon dioxide  (cytosol)
   Genes: 545774.3.1787.peg

3. beta-Alanyl-N(pai)-methyl-L-histidine hydrolase (BAMHH)
   Anserine + Water <-> 3-Methylhistidine + beta-alanine  (cytosol)
   Genes: HMPREF9352_RS07820

4. N-(D-1-carboxyethyl)-beta-alanine:NAD+ oxidoreductase(beta-alanine-forming) (CEBALAOR)
   beta-Alanopine + Water + Nicotinamide adenine dinucleotide <-> beta-alanine + proton + Nicotinamide adenine dinucleotide - reduced + Pyruvate  (cytosol)
   Genes: HMPREF9352_RS06190 or FOC63_RS10585 [WP_009854361.1]

5. N-Acetyl-beta-alanine amidohydrolase (NABALAAH)
   Water + N-Acetyl-beta-alanine <-> Acetate + beta-alanine  (cytosol)
   Genes: nagA [WP_009853461.1] or HMPREF9352_RS01655

6. beta-Alanyl-CoA cmmonia-lyase (BACOAAL)
   beta-Alanyl-CoA <-> proton + Ammonium + acryloyl-CoA(4-)  (cytosol)
   Genes: argH [WP_009855061.1] or HMPREF9352_RS09905